Gut microbiome atlas model msp_0349: Histidine metabolism
Organism: Bacteroides sp. An19 & An51A & An269 & An279 & CAG:702 (metagenomic species pangenome msp_0349)
10 reactions.
The model file names no subsystems; reactions are grouped by the subsystem or pathway that their identifiers have in BiGG, VMH, KEGG or MetaCyc, so a group may be only a fragment of its pathway.

- ATP + PRPP → PPi + Phosphoribosyl-ATP in the cytosol. 1-(5-Phospho-D-ribosyl)-ATP:pyrophosphate phosphoribosyl-transferase (EC 2.4.2.17), no gene assigned.
- H2O + Phosphoribosyl-ATP → PPi + Phosphoribosyl-AMP in the cytosol. Phosphoribosyl-ATP pyrophosphohydrolase (EC 3.6.1.31), no gene assigned.
- H2O + Phosphoribosyl-AMP ⇌ phosphoribosylformiminoaicar-phosphate in the cytosol. 1-(5-phospho-D-ribosyl)-AMP 1,6-hydrolase (EC 3.5.4.19), no gene assigned.
- phosphoribosylformiminoaicar-phosphate ⇌ phosphoribulosylformimino-AICAR-phosphate in the cytosol. N-(5'-Phospho-D-ribosylformimino)-5-amino-1- (EC 5.3.1.16), no gene assigned.
- L-Glutamine + phosphoribulosylformimino-AICAR-phosphate → L-Glutamate + H+ + D-erythro-imidazol-glycerol-phosphate + AICAR in the cytosol. Imidazole-glycerol-3-phosphate synthase (EC 2.4.2.-, 4.1.3.-, 4.3.2.10), no gene assigned.
- 2-Oxoglutarate + L-histidinol-phosphate ⇌ L-Glutamate + imidazole acetol-phosphate in the cytosol. 5-Amino-2-oxopentanoate:2-oxoglutarate aminotransferase (EC 2.6.1.9), no gene assigned.
- D-erythro-imidazol-glycerol-phosphate → H2O + imidazole acetol-phosphate in the cytosol. D-erythro-1-(Imidazol-4-yl)glycerol 3-phosphate hydro-lyase (EC 4.2.1.19), no gene assigned.
- H2O + Carnosine ⇌ beta-Alanine + L-Histidine in the cytosol. Nalpha-(beta-alanyl)-L-histidine hydrolase (EC 3.4.13.3, 3.4.13.20), no gene assigned.
- H2O + L-histidinol-phosphate → Phosphate + H+ + L-Histidinol in the cytosol. L-Histidinol-phosphate phosphohydrolase (EC 3.1.3.15), no gene assigned.
- H2O + NAD + Imidazole acetaldehyde → NADH + 2 H+ + 4-Imidazoleacetate in the cytosol. Imidazole acetaldehyde:NAD+ oxidoreductase (EC 1.2.1.3), no gene assigned.